Tetrahydrobiopterin metabolism in Escherichia coli FRIK1990
Subsystem of AGORA2 Escherichia coli FRIK1990, a genome-scale metabolic model of Escherichia coli FRIK1990, version 2.01. It holds 3 reactions and 2 genes.

- 6,7-dihydrobiopterin + proton + Nicotinamide adenine dinucleotide - reduced → Nicotinamide adenine dinucleotide + 5,6,7,8-tetrahydrobiopterin in the cytosol. 6, 7-Dihydropteridine Reductase (EC 1.5.1.34), encoded by ECFRIK1990_RS03190.
- GTP + Water → 7,8-dihydroneopterin 3-triphosphate(4-) + Formate + proton in the cytosol. GTP Cyclohydrolase I (EC 3.5.4.16), encoded by 1005478.3.2771_1.peg.
- 6,7-dihydrobiopterin + proton + Nicotinamide adenine dinucleotide phosphate - reduced → Nicotinamide adenine dinucleotide phosphate + 5,6,7,8-tetrahydrobiopterin in the cytosol. NADPH:6, 7-Dihydropteridine Oxidoreductase Ec:1.5.1.34, encoded by ECFRIK1990_RS03190.